One subsystem of AGORA2 Staphylococcus aureus M0103, a genome-scale metabolic model of Staphylococcus aureus M0103, version 2.01: 14 reactions and 13 genes.

1. 3,4-Dihydroxy-2-butanone-4-phosphate synthase, EC 4.1.99.12
   D-ribulose 5-phosphate(2-) → 3,4-dihydroxy-2-butanone 4-phosphate + Formate + H+  (cytosol)
   Genes: 1157011.3.2325_6.peg
   MetaNetX MNXR26412

2. riboflavin synthase, EC 2.5.1.9
   4-(1-D-Ribitylamino)-5-aminouracil + 3,4-dihydroxy-2-butanone 4-phosphate → 6,7-Dimethyl-8-(1-D-ribityl)lumazine + 2 H2O + phosphate  (cytosol)
   Genes: 1157011.3.2324_8.peg
   MetaNetX MNXR82301

3. riboflavin synthase, EC 2.5.1.9
   2 6,7-Dimethyl-8-(1-D-ribityl)lumazine → 4-(1-D-Ribitylamino)-5-aminouracil + Riboflavin  (cytosol)
   Genes: 1157011.3.2326_10.peg
   MetaNetX MNXR84099

4. Riboflavin Kinase, EC 2.7.1.26
   ATP + Riboflavin → ADP + FMN + H+  (cytosol)
   Genes: 1157011.3.1779_17_19.peg
   KEGG R00549; MetaNetX MNXR103429

5. FMN Adenylyltransferase, EC 2.7.7.2
   ATP + FMN + H+ → FAD + Diphosphate  (cytosol)
   Genes: 1157011.3.1779_17_19.peg
   Rhea 17240; KEGG R00161; MetaNetX MNXR95501

6. FMN reductase, EC 1.5.1.29
   FMN + H+ + NADH → Reduced FMN + NAD+  (cytosol)
   Genes: SWQ_RS08415
   MetaNetX MNXR69003

7. diaminohydroxyphosphoribosylaminopryrimidine deaminase (25drapp), EC 3.5.4.26
   2,5-Diamino-6-(ribosylamino)-4-(3H)-pyrimidinone 5-phosphate + H2O + H+ → 5-Amino-6-(5-phosphoribosylamino)uracil + Ammonium  (cytosol)
   Genes: 1157011.3.2327_2_5.peg

8. 5-amino-6-(5-phosphoribosylamino)uracil reductase, EC 1.1.1.193
   5-Amino-6-(5-phosphoribosylamino)uracil + H+ + NADPH → 5-Amino-6-(5-phosphoribitylamino)uracil + NADP+  (cytosol)
   Genes: 1157011.3.2327_2_5.peg
   MetaNetX MNXR745

9. pyrimidine phosphatase, EC 3.1.3.-
   5-Amino-6-(5-phosphoribitylamino)uracil + H2O → 4-(1-D-Ribitylamino)-5-aminouracil + phosphate  (cytosol)
   Genes: 1157011.3.1473.peg
   MetaNetX MNXR4352

10. Ferroxidase, EC 1.16.3.1
   4 Fe2+ + 4 H+ + O2 → 4 Fe3+ + 2 H2O  (cytosol)
   Genes: SWQ_RS17735
   MetaNetX MNXR2250

11. GTP cyclohydrolase II, EC 3.5.4.25
   GTP + 3 H2O → 2,5-Diamino-6-hydroxy-4-(5-phosphoribosylamino)-pyrimidine + Formate + 2 H+ + Diphosphate  (cytosol)
   Genes: 1157011.3.2325_6.peg
   MetaNetX MNXR2835

12. diaminohydroxyphosphoribosylaminopyrimidine deaminase, EC 3.5.4.26
   2,5-Diamino-6-hydroxy-4-(5-phosphoribosylamino)-pyrimidine + H2O + H+ → 5-Amino-6-(5-phosphoribosylamino)uracil + Ammonium  (cytosol)
   Genes: SWQ_RS15710 and SWQ_RS15710
   MetaNetX MNXR82287

13. GTP diphosphokinase, EC 2.7.6.5
   ATP + GTP → AMP + Guanosine 3-diphosphate 5-triphosphate + H+  (cytosol)
   Genes: SWQ_RS15100 or (SWQ_RS11705 or SWQ_RS05820)
   MetaNetX MNXR69192

14. 5-Nucleotidase (dTMP), EC 3.1.3.35, 3.1.3.5, 3.1.3.89
   H2O + NMN → phosphate + N-Ribosylnicotinamide  (cytosol)
   Genes: SWQ_RS06955
   MetaNetX MNXR15016

Genes: 1157011.3.2327_2_5.peg, 1157011.3.2325_6.peg, SWQ_RS15710, SWQ_RS17735, 1157011.3.1779_17_19.peg, SWQ_RS08415, SWQ_RS15100, SWQ_RS11705, SWQ_RS05820, SWQ_RS06955, 1157011.3.1473.peg, 1157011.3.2324_8.peg, 1157011.3.2326_10.peg

Subsystem: Vitamin B2 metabolism